One subsystem of 1496.3081.PATRIC.KEGGprot.bhi (csbl/cdifficile_diet_interactions), a genome-scale metabolic model of an organism or community that the file does not name: 7 reactions and 16 genes.
The model file names no subsystems; reactions are grouped by the subsystem or pathway that their identifiers have in BiGG, VMH, KEGG or MetaCyc, so a group may be only a fragment of its pathway.
Gene identifiers with a prefix, such as cdf:CD630_23410, appear to be sequence matches in KEGG and can belong to other species.

1. Vinylacetyl-CoA delta3-delta2-isomerase, EC 5.3.3.3
   3-Butenoyl-CoA <=> Crotonyl-CoA  (cytosol)
   Genes: cdf:CD630_23410

2. Butanoyl-Coa:Phosphate Butanoyltransferase, EC 2.3.1.19
   Phosphate + Butyryl-CoA <=> Butanoylphosphate + CoA  (cytosol)
   Genes: ddf:DEFDS_1240 or cni:Calni_0776 or cdf:CD630_07150 or cdf:CD630_24250 or cdf:CD630_01120

3. Atp:Butanoate 1-Phosphotransferase, EC 2.7.2.7
   Butyrate + ATP <=> Butanoylphosphate + ADP  (cytosol)
   Genes: cdf:CD630_24260 or cdf:CD630_23790 or cdf:CD630_01130

4. Succinate-Semialdehyde:Nadp+ Oxidoreductase (Coa-Acylating), EC 1.2.1.76
   NADPH + H+ + Succinyl-CoA <=> NADP + CoA + 4-Oxobutanoate  (cytosol)
   Genes: cdf:CD630_23420

5. 4-Hydroxybutanoate:NAD+ oxidoreductase, EC 1.1.1.61, 1.2.1.16
   NADH + H+ + 4-Oxobutanoate <=> NAD + 4-Hydroxybutanoate  (cytosol)
   Genes: cdc:CD196_2181

6. RXN-8889, EC 2.8.3.-
   4-Hydroxybutanoate + Acetyl-CoA <=> 4-Hydroxybutyryl-CoA + Acetate  (cytosol)
   Genes: cdf:CD630_23390 or med:MELS_0437 or ctyk:CTK_C07660

7. Butanoyl-CoA:acetate CoA-transferase, EC 2.8.3.8
   Acetate + Butyryl-CoA <=> Acetyl-CoA + Butyrate  (cytosol)
   Genes: cdc:CD196_2518 or cdf:CD630_26780

Genes: cdf:CD630_23410, cdf:CD630_24260, cdf:CD630_23790, cdf:CD630_01130, cdf:CD630_23390, med:MELS_0437, ctyk:CTK_C07660, cdc:CD196_2518, cdf:CD630_26780, ddf:DEFDS_1240, cni:Calni_0776, cdf:CD630_07150, cdf:CD630_24250, cdf:CD630_01120, cdc:CD196_2181, cdf:CD630_23420

Subsystem: Butanoate metabolism